Unified Creole Potato Metabolic Model (oquinterol/GEMs-Phureja-Creole), a genome-scale metabolic model of an organism or community that the file does not name: subsystems with one or two reactions
The model file names no subsystems; reactions are grouped by the subsystem or pathway that their identifiers have in BiGG, VMH, KEGG or MetaCyc, so a group may be only a fragment of its pathway.

- Pyruvate + H+ ⇌ CO2 + Acetaldehyde in the cytosol. Pyruvate carboxy-lyase (EC 4.1.1.1), encoded by g101844.t1 or PDC1 [g140216.t1] or PDC1 [g140219.t1] or PDC1 [g172344.t1] or PDC1 [g172346.t1] or PDC2 [g32237.t1].
Subsystem: pyruvate fermentation to ethanol II

- 2 Acetyl-CoA ⇌ CoA + Acetoacetyl-CoA in the cytosol. Acetyl-CoA:acetyl-CoA C-acetyltransferase (EC 2.3.1.9), encoded by ACAT2 [g116411.t1] or g49872.t1 or ACAT2 [g80891.t1] or ACAT2 [g84631.t1].
- 2 Acetyl-CoA ⇌ CoA + Acetoacetyl-CoA in the compartment x0. Acetyl-CoA:acetyl-CoA C-acetyltransferase (EC 2.3.1.9), encoded by ACAT2 [g116411.t1] or g49872.t1 or ACAT2 [g80891.t1] or ACAT2 [g84631.t1].
Subsystem: Fatty Acid Degradation

- 2 H2O + 2 GTP ⇌ 2 Formate + 2 H+ + 2 7,8-Dihydroneopterin 3'-triphosphate in the cytosol. GTP 7,8-8,9-dihydrolase (EC 3.5.4.16), encoded by g102001.t1.
Subsystem: superpathway of chorismate metabolism

- S-Adenosyl-L-methionine + L-Methionine ⇌ S-Adenosyl-homocysteine + S-Methyl-L-methionine in the cytosol. S-Adenosyl-L-methionine:L-methionine S-methyltransferase (EC 2.1.1.12), encoded by MMT [g23444.t1].
Subsystem: S-methyl-L-methionine cycle

- NAD + Glycerol-3-phosphate ⇌ NADH + H+ + Glycerone-phosphate in the cytosol. sn-Glycerol-3-phosphate:NAD+ 2-oxidoreductase (EC 1.1.1.8, 1.1.1.94), encoded by g21398.t1 or g31363.t1 or g50108.t1 or g51031.t1 or g96650.t1 or g97200.t1.
- NAD + Glycerol-3-phosphate ⇌ NADH + H+ + Glycerone-phosphate in the d0. sn-Glycerol-3-phosphate:NAD+ 2-oxidoreductase (EC 1.1.1.8, 1.1.1.94), encoded by g21398.t1 or g31363.t1 or g50108.t1 or g51031.t1 or g96650.t1 or g97200.t1.
Subsystem: Glycerophospholipid metabolism

- NAD + CoA + 3-Methyl-2-oxobutanoate ⇌ NADH + CO2 + Isobutyryl-CoA in the d0. 3-Methyl-2-oxobutanoate:NAD+ oxidoreductase (EC 1.2.1.25), no gene assigned.
- NAD + CoA + 3-Methyl-2-oxobutanoate ⇌ NADH + CO2 + Isobutyryl-CoA in the m0. 3-Methyl-2-oxobutanoate:NAD+ oxidoreductase (EC 1.2.1.25), no gene assigned.
Subsystem: L-valine degradation I

- H2O + Palmitoyl-CoA ⇌ CoA + H+ + Palmitate in the compartment x0. Palmitoyl-CoA hydrolase (EC 3.1.2.2, 3.1.2.22), encoded by g137938.t1 or g137939.t1 or g22096.t1 or g22421.t1 or g22425.t1.
Subsystem: Fatty acid elongation

- H+ + UDPglucuronate ⇌ CO2 + UDP-apiose in the cytosol. rxn01009 (EC 4.1.1.-), no gene assigned.
- PPi + UDPgalacturonate ⇌ UTP + D-Galacturonate 1-phosphate in the cytosol. UTP:1-Phospho-alpha-D-galacturonate uridylyltransferase (EC 2.7.7.-), no gene assigned.
Subsystem: Amino sugar and nucleotide sugar metabolism

- NAD + CoA + 4MOP ⇌ NADH + CO2 + Isovaleryl-CoA in the d0. 4-Methyl-2-oxopentanoate:NAD+ oxidoreductase (EC 1.2.1.25), no gene assigned.
- NAD + CoA + 4MOP ⇌ NADH + CO2 + Isovaleryl-CoA in the m0. 4-Methyl-2-oxopentanoate:NAD+ oxidoreductase (EC 1.2.1.25), no gene assigned.
Subsystem: L-leucine degradation I

- UDP-glucose + H+ + Niacin ⇌ UDP + N-Glucosylnicotinate in the cytosol. UDPglucose:nicotinate N-glucosyltransferase (EC 2.4.1.196), no gene assigned.
Subsystem: N-glucosylnicotinate metabolism

- CoA + H+ + HMG-CoA ⇌ H2O + Acetyl-CoA + Acetoacetyl-CoA in the cytosol. (S)-3-Hydroxy-3-methylglutaryl-CoA acetoacetyl-CoA-lyase (EC 2.3.3.10, 4.1.3.5), encoded by HMGS [g119758.t1] or HMGS [g120571.t1] or g138290.t1 or g138291.t1 or g188962.t1.
Subsystem: Synthesis and degradation of ketone bodies

- O2 + L-Dopa ⇌ H+ + 4-(L-Alanin-3-yl)-2-hydroxy-cis,cis-muconate 6-semialdehyde in the cytosol. 3,4-Dihydroxy-L-phenylalanine:oxygen 4,5-oxidoreductase (EC 1.13.11.-, 1.13.11.29), no gene assigned.
Subsystem: Tyrosine metabolism

- Pyruvate + L-Aspartate4-semialdehyde ⇌ 2 H2O + H+ + Dihydrodipicolinate in the d0. L-Aspartate-4-semialdehyde hydro-lyase (adding pyruvate and (EC 4.2.1.52), no gene assigned.
Subsystem: L-lysine biosynthesis I

- ATP + beta-Alanine + Pantoate ⇌ PPi + AMP + 2 H+ + PAN in the cytosol. (R)-Pantoate:beta-alanine ligase (AMP-forming) (EC 6.3.2.1), encoded by PANC [g156443.t1].
Subsystem: beta-Alanine metabolism

- NAD + CoA + 2-Oxoglutarate ⇌ NADH + CO2 + Succinyl-CoA in the m0. 2-Oxogluterate dehydrogenase (EC 1.2.1.M9, 1.2.4.2, 1.8.1.4), encoded by g119443.t1 or g201945.t1 or g201946.t1 or g203279.t1 or g23210.t1 or g49304.t1 or g86471.t1 or g86473.t1 or g86499.t1 or g86748.t1.
Subsystem: superpathway of cytosolic glycolysis (plants), pyruvate dehydrogenase and TCA cycle

- ADP [m0] + Phosphate [m0] + 4 H+ [j0] ⇌ H2O [m0] + ATP [m0] + 3 H+ [m0]. ATP synthase (four protons for one ATP) (periplasm) (EC 3.6.3.14, 7.1.2.2), encoded by VHA-A [g100556.t1] or atpB [g110215.t1] or g128643.t1 or g128715.t1 or atpA [g13082.t1] or g144455.t1 or atpA [g147137.t1] or g149525.t1 or g149967.t1 or atpA [g156296.t1] or g182472.t1 or VHA-A [g189087.t1] or atpB [g201317.t1] or ATPB [g33429.t1] or g43825.t1 or g48269.t1 or atpB [g49795.t1] or atpA [g58826.t1] or g69683.t1 or g70153.t1 or atpA [g74235.t1] or atpA [g77283.t1] or g85781.t1 or atpA [g94643.t1] or atpA [g95358.t1].
Subsystem: ATP biosynthesis

- S-Dihydroorotate + Ubiquinone-8 ⇌ Orotate + Ubiquinol-8 in the m0. dihydoorotic acid dehydrogenase (quinone8) (EC 1.3.3.1, 1.3.5.2), encoded by PYR4 [g1338.t1] or PYR4 [g515.t1].
Subsystem: superpathway of histidine, purine, and pyrimidine biosynthesis

- H2O + Lauroyl-CoA ⇌ CoA + H+ + ddca in the compartment x0. fatty-acid-CoA thioesterase (dodecanoate) (EC 3.1.2.2), encoded by g22421.t1 or g22425.t1.
Subsystem: sporopollenin precursors biosynthesis

- H2O + strcoa ⇌ CoA + H+ + ocdca in the compartment x0. fatty-acid-CoA thioesterase (octadecanoate) (EC 3.1.2.2), encoded by g22421.t1 or g22425.t1.
Subsystem: Biosynthesis of unsaturated fatty acids

- Glycerol-3-phosphate + Ubiquinone-8 ⇌ Glycerone-phosphate + Ubiquinol-8 in the m0. glycerol-3-phosphate dehydrogenase (ubiquinone-8) (EC 1.1.5.3, 1.1.99.5), encoded by g175432.t1 or g176226.t1.
Subsystem: glycerol-3-phosphate to cytochrome bo oxidase electron transfer

- Homocysteine + S-Methyl-L-methionine ⇌ 2 L-Methionine + H+ in the cytosol. Homocysteine Methyltransferase (EC 2.1.1.10), encoded by g156988.t1 or g157633.t1 or HMT3 [g158483.t1] or HMT3 [g158493.t1].
Subsystem: L-methionine salvage from L-homocysteine

- Succinate + Ubiquinone-8 ⇌ Fumarate + Ubiquinol-8 in the m0. succinate dehydrogenase (irreversible) (EC 1.3.5.1, 1.3.99.1), encoded by g134101.t1 or g136110.t1 or SDH1-2 [g33280.t1] or SDH2-1 [g33606.t1] or SDH2-1 [g34264.t1] or SDH2-3 [g63679.t1] or SDH2-3 [g63680.t1] or SDH2-3 [g64699.t1] or SDH2-3 [g64700.t1].
Subsystem: aerobic respiration I (cytochrome c)

- ATP + alpha-D-Galactose ⇌ ADP + H+ + D-Galactose 1-phosphate in the m0. ATP:D-galactose 1-phosphotransferase (EC 2.7.1.6), no gene assigned.
- UDP-glucose ⇌ UDP-galactose in the cytosol. 4-epimerase (EC 5.1.3.2), encoded by UGE1 [g138343.t1] or UGE5 [g138596.t1] or UGE5 [g189056.t1].
Subsystem: Galactose metabolism

- O2 + L-Inositol ⇌ H2O + H+ + beta-D-Glucuronic acid in the cytosol. MOO (EC 1.13.99.1), encoded by g175789.t1 or g176690.t1 or MIOX2 [g188284.t1] or MIOX [g189814.t1] or MIOX [g202710.t1] or MIOX [g204152.t1].
- O2 + L-Inositol ⇌ H2O + H+ + beta-D-Glucuronic acid in the n0. MOO (EC 1.13.99.1), encoded by g175789.t1 or g176690.t1 or MIOX2 [g188284.t1] or MIOX [g189814.t1] or MIOX [g202710.t1] or MIOX [g204152.t1].
Subsystem: Ascorbate and aldarate metabolism

- PPi + 6-O-phosphonato-beta-D-fructofuranose ⇌ Phosphate + H+ + 1,6-di-O-phosphonato-beta-D-fructofuranose in the cytosol. 6-phosphofructokinase (pyrophosphate) (EC 2.7.1.90), encoded by PFP-BETA [g116652.t1] or PFP-ALPHA [g188506.t1] or PFP-BETA [g32759.t1].
- PPi + 6-O-phosphonato-beta-D-fructofuranose ⇌ Phosphate + H+ + 1,6-di-O-phosphonato-beta-D-fructofuranose in the d0. 6-phosphofructokinase (pyrophosphate) (EC 2.7.1.90), encoded by PFP-BETA [g116652.t1] or PFP-ALPHA [g188506.t1] or PFP-BETA [g32759.t1].
Subsystem: Fructose and mannose metabolism

- 2 S-Adenosyl-L-methionine + L-Cysteine + Dethiobiotin ⇌ L-Alanine + 2 L-Methionine + BIOT + 2 5'-Deoxyadenosine + 2 H+ in the cytosol. bioB (EC 2.8.1.6), encoded by g101415.t1.
- 2 S-Adenosyl-L-methionine + L-Cysteine + Dethiobiotin ⇌ L-Alanine + 2 L-Methionine + BIOT + 2 5'-Deoxyadenosine + 2 H+ in the m0. bioB (EC 2.8.1.6), encoded by g101415.t1.
Subsystem: biotin biosynthesis I

- NAD + CoA + 3MOP ⇌ NADH + CO2 + 2-Methylbutyryl-CoA in the d0. 2KETO-3METHYLVALERATE-RXN.c (EC 1.2.1.-, 1.2.1.25), no gene assigned.
- NAD + CoA + 3MOP ⇌ NADH + CO2 + 2-Methylbutyryl-CoA in the m0. 2KETO-3METHYLVALERATE-RXN.c (EC 1.2.1.-, 1.2.1.25), no gene assigned.
Subsystem: L-isoleucine degradation I

- 2 H2O + 2 dADP + 2 Ox-Thioredoxin ⇌ 2 ADP + 4 H+ + 2 Red-Thioredoxin in the cytosol. ADPREDUCT-RXN (EC 1.17.4.1), encoded by g20890.t1 or g34311.t1 or g49476.t1 or g65282.t1 or g65571.t1.
- 2 H2O + 2 dGDP + 2 Ox-Thioredoxin ⇌ 2 GDP + 4 H+ + 2 Red-Thioredoxin in the cytosol. GDPREDUCT-RXN (EC 1.17.4.1), encoded by g20890.t1 or g34311.t1 or g49476.t1 or g65282.t1 or g65571.t1.
Subsystem: superpathway of purine nucleotides de novo biosynthesis II

- 2 H2O + 2 dCDP + 2 Ox-Thioredoxin ⇌ 4 H+ + 2 CDP + 2 Red-Thioredoxin in the cytosol. CDPREDUCT-RXN (EC 1.17.4.1), encoded by g20890.t1 or g34311.t1 or g49476.t1 or g65282.t1 or g65571.t1.
- 2 H2O + 2 dUDP + 2 Ox-Thioredoxin ⇌ 2 UDP + 4 H+ + 2 Red-Thioredoxin in the cytosol. UDPREDUCT-RXN (EC 1.17.4.1), encoded by g20890.t1 or g34311.t1 or g49476.t1 or g65282.t1 or g65571.t1.
Subsystem: pyrimidine deoxyribonucleotides de novo biosynthesis III

- L-Cysteine + O-Phospho-L-homoserine ⇌ Phosphate + (2R)-2-azaniumyl-4-{[(2R)-2-azaniumyl-2-carboxylatoethyl]sulfanyl}butanoate in the cytosol. CYSPH-RXN (EC 2.5.1.-), no gene assigned.
- L-Cysteine + O-Phospho-L-homoserine ⇌ Phosphate + (2R)-2-azaniumyl-4-{[(2R)-2-azaniumyl-2-carboxylatoethyl]sulfanyl}butanoate in the d0. CYSPH-RXN (EC 2.5.1.-), no gene assigned.
Subsystem: L-methionine biosynthesis II (plants)

- 4 H2O + 2 NH3 + 12 Oxidized-ferredoxins ⇌ 16 H+ + 2 Nitrite + 12 Reduced-ferredoxins in the d0. ammonia:ferredoxin oxidoreductase (EC 1.7.7.1), encoded by NIR [g138547.t1] or NIR [g170860.t1] or NIR [g192305.t1] or NIR [g24171.t1] or NIR [g39845.t1].
Subsystem: nitrate reduction II (assimilatory)

- 2 L-Glutamate + 2 Oxidized-ferredoxins ⇌ 2-Oxoglutarate + L-Glutamine + 2 H+ + 2 Reduced-ferredoxins in the d0. L-glutamate:ferredoxin oxidoreductase (transaminating) (EC 1.4.7.1), encoded by GLU [g41392.t1] or GLU [g41394.t1] or GLU [g41396.t1].
- 2 L-Glutamate + 2 Oxidized-ferredoxins ⇌ 2-Oxoglutarate + L-Glutamine + 2 H+ + 2 Reduced-ferredoxins in the m0. L-glutamate:ferredoxin oxidoreductase (transaminating) (EC 1.4.7.1), encoded by GLU [g41392.t1] or GLU [g41394.t1] or GLU [g41396.t1].
Subsystem: superpathway of ammonia assimilation (plants)

- ATP + MANNOSE ⇌ ADP + H+ + D-mannose-6-phosphate in the m0. ATP:D-mannose 6-phosphotransferase (EC 2.7.1.7), no gene assigned.
Subsystem: mannitol degradation II

- Phosphate + Oxaloacetate ⇌ Phosphoenolpyruvate + H2CO3 in the cytosol. PEP carboxylase (EC 4.1.1.31), encoded by g117411.t1 or PPC1 [g117750.t1] or PPC1 [g117753.t1] or g118546.t1 or PPC1 [g119065.t1] or PPC1 [g160472.t1] or g182496.t1 or g183094.t1 or PPC1 [g204669.t1] or g32163.t1 or g32166.t1 or PPC4 [g48102.t1].
Subsystem: mixed acid fermentation

- L-Glutamine + ribose-5-phosphate + Glyceraldehyde3-phosphate ⇌ 3 H2O + Phosphate + Pyridoxal phosphate + L-Glutamate + H+ in the cytosol. D-ribose 5-phosphate,D-glyceraldehyde 3-phosphate pyridoxal 5'-phosphate-lyase (EC 4.3.3.6), encoded by g101831.t1 or g187355.t1 or g47541.t1.
- L-Glutamine + ribose-5-phosphate + Glyceraldehyde3-phosphate ⇌ 3 H2O + Phosphate + Pyridoxal phosphate + L-Glutamate + H+ in the n0. D-ribose 5-phosphate,D-glyceraldehyde 3-phosphate pyridoxal 5'-phosphate-lyase (EC 4.3.3.6), encoded by g101831.t1 or g187355.t1 or g47541.t1.
Subsystem: pyridoxal 5'-phosphate biosynthesis II

- (6R)-6-beta-hydroxy-1,4,5,6-tetrahydronicotinamide-adenine dinucleotide ⇌ (6S)-6-beta-Hydroxy-1,4,5,6-tetrahydronicotinamide-adenine dinucleotide in the d0. (6R)-6beta-hydroxy-1,4,5,6-tetrahydronicotinamide-adenine-dinucleotide 6-epimerase (EC 5.1.99.-, 5.1.99.6), encoded by g46787.t1 or g46788.t1 or g46789.t1 or g46790.t1.
Subsystem: NADH repair

- 2 H+ + 2 (6R)-6beta-Hydroxy-1,4,5,6-tetrahydronicotinamide-adenine dinucleotide phosphate ⇌ 2 (6S)-6-beta-Hydroxy-1,4,5,6-tetrahydronicotinamide-adenine dinucleotide 2'-phosphate in the d0. (6R)-6beta-hydroxy-1,4,5,6-tetrahydronicotinamide-adenine-dinucleotide-phosphate 6-epimerase (EC 5.1.99.-, 5.1.99.6), encoded by g46787.t1 or g46788.t1 or g46789.t1 or g46790.t1.
Subsystem: NADPH repair (prokaryotes)

- S-Adenosyl-L-methionine + 2-Methyl-6-solanyl-1,4-benzoquinol ⇌ S-Adenosyl-homocysteine + H+ + Plastoquinol-9 in the d0. RXN-2762 (EC 2.1.1.-), no gene assigned.
Subsystem: plastoquinol-9 biosynthesis I

- UTP + beta-L-Arabinose 1-phosphate ⇌ PPi + UDP-L-ARABINOSE in the cytosol. RXN-7401 (EC 2.7.7.37), no gene assigned.
Subsystem: UDP-beta-L-arabinose biosynthesis II (from beta-L-arabinose)

- 4 H+ + 2 1-4-Dihydroxy-2-naphthoate + 2 Phytyl diphosphate ⇌ 2 CO2 + 2 PPi + 2 2-[(2E,7R,11R)-3,7,11,15-tetramethylhexadec-2-en-1-yl]naphthalene-1,4-diol in the d0. RXN-7568 (EC 2.5.1.-), no gene assigned.
- 2 S-Adenosyl-L-methionine + 2 2-[(2E,7R,11R)-3,7,11,15-tetramethylhexadec-2-en-1-yl]naphthalene-1,4-diol ⇌ 2 S-Adenosyl-homocysteine + 6 H+ + 2 Phytonadiol in the d0. RXN-7569 (EC 2.1.1.329), no gene assigned.
Subsystem: phylloquinol biosynthesis

- NADPH + O2 + H+ + 4',5,7-trihydroxyflavan-4-one ⇌ H2O + NADP + Eriodictyol in the cytosol. RXN-7652 (EC 1.14.13.21), encoded by F3'H [g46977.t1].
Subsystem: luteolin biosynthesis

- H+ + Niacin + D-ribulose 1-phosphate ⇌ Phosphate + Nicotinate D-ribonucleoside in the cytosol. RXN-8442 (EC 2.4.2.-), no gene assigned.
Subsystem: pyridine nucleotide cycling (plants)

- NADP + 16-Hydroxypalmitate ⇌ NADPH + H+ + 16-Oxo-palmitate in the cytosol. RXN-9802 (EC 1.1.1.-), no gene assigned.
- H2O + NADP + 16-Oxo-palmitate ⇌ NADPH + 2 H+ + 1,16-hexadecanedioate in the cytosol. RXN-9803 (EC 1.2.1.-), no gene assigned.
Subsystem: cutin biosynthesis

- L-Cysteine + -Cys- ⇌ L-Alanine + 3-disulfanylalanine residue in the d0. IscS (EC 2.8.1.7), encoded by g133692.t1 or g30885.t1 or NFS1 [g33518.t1] or g86798.t1 or g86799.t1.
Subsystem: molybdenum cofactor biosynthesis

- H2O + 1-Hydroxy-2-methyl-2-butenyl 4-diphosphate + 2 Oxidized-ferredoxins ⇌ 2 H+ + 2-C-methyl-D-erythritol2-4-cyclodiphosphate + 2 Reduced-ferredoxins in the d0. (E)-4-hydroxy-3-methylbut-2-en-1-yl-diphosphate:oxidized ferredoxin oxidoreductase (EC 1.17.7.1), encoded by HDS [g187401.t1].
Subsystem: methylerythritol phosphate pathway II

- NAD + Glycine + L-Cysteine ⇌ 3 H2O + L-Alanine + Nicotinamide + 2-carboxylate-4-methyl-5-beta-(ethyl adenosine 5-diphosphate) thiazole + 2 H+ in the d0. RXNQT-4300, no gene assigned.
- H2O + 2-carboxylate-4-methyl-5-beta-(ethyl adenosine 5-diphosphate) thiazole ⇌ CO2 + AMP + H+ + 4-Methyl-5--2-phosphoethyl-thiazole in the d0. RXNQT-4301, no gene assigned.
Subsystem: thiazole biosynthesis III (eukaryotes)

- 3 H2O + H2S + 6 Oxidized-ferredoxins ⇌ 6 H+ + Sulfite + 6 Reduced-ferredoxins in the cytosol. SULFITE-REDUCTASE-FERREDOXIN-RXN (EC 1.8.7.1), encoded by SIR1 [g186844.t1].
- 3 H2O + H2S + 6 Oxidized-ferredoxins ⇌ 6 H+ + Sulfite + 6 Reduced-ferredoxins in the d0. SULFITE-REDUCTASE-FERREDOXIN-RXN (EC 1.8.7.1), encoded by SIR1 [g186844.t1].
Subsystem: assimilatory sulfate reduction II

- ATP + beta-D-Ribofuranose ⇌ ADP + H+ + ribose-5-phosphate in the cytosol. ATP:D-ribose 5-phosphotransferase (EC 2.7.1.15), encoded by g117696.t1 or g119007.t1.
- ATP + beta-D-Ribofuranose ⇌ ADP + H+ + ribose-5-phosphate in the d0. ATP:D-ribose 5-phosphotransferase (EC 2.7.1.15), encoded by g117696.t1 or g119007.t1.
Subsystem: ribose phosphorylation

- UDP-glucose + FRUCTOSE ⇌ UDP + Sucrose in the cytosol. NDP-glucose:D-fructose 2-alpha-D-glucosyltransferase (EC 2.4.1.13), encoded by SUS1 [g116027.t1] or SUS1 [g116033.t1] or SUS4 [g160091.t1] or SUS4 [g160113.t1] or SUS1 [g204243.t1] or g32773.t1 or SUS6 [g44649.t1].
- UDP-glucose + FRUCTOSE ⇌ UDP + Sucrose in the d0. NDP-glucose:D-fructose 2-alpha-D-glucosyltransferase (EC 2.4.1.13), encoded by SUS1 [g116027.t1] or SUS1 [g116033.t1] or SUS4 [g160091.t1] or SUS4 [g160113.t1] or SUS1 [g204243.t1] or g32773.t1 or SUS6 [g44649.t1].
Subsystem: sucrose degradation II (sucrose synthase)

- 2 Phosphate + 2 H+ + 2 5'-Deoxyadenosine ⇌ 2 Adenine + 2 5-Deoxyribose-1-phosphate in the cytosol. dad-5-p, no gene assigned.
Subsystem: 5'-deoxyadenosine degradation I